KBase model GCF_001267925.1: Inorganic Ion Transport and Metabolism
Organism: Herbaspirillum hiltneri N3
14 reactions and 28 genes.
The model file names no subsystems; reactions are grouped by the subsystem or pathway that their identifiers have in BiGG, VMH, KEGG or MetaCyc, so a group may be only a fragment of its pathway.

- H+ [extracellular space] + Nitrite [extracellular space] ⇌ H+ [cytosol] + Nitrite [cytosol]. nitrite transport in via proton symport, reversible, encoded by F506_RS08075 and F506_RS19690 and F506_RS05070 and F506_RS16150 and F506_RS12590 and F506_RS08150 and F506_RS12315 and F506_RS07855 and F506_RS07410 and F506_RS17505.
- H2O [cytosol] + ATP [cytosol] + Cd2+ [cytosol] → ADP [cytosol] + Phosphate [cytosol] + H+ [cytosol] + Cd2+ [extracellular space]. Cadmium-translocating P-type ATPase (EC 3.6.3.3, 3.6.3.46, 3.A.3.-.-), encoded by F506_RS14665 and F506_RS14635.
- O2 + FMNH2 + Sulfoacetate → H2O + Glyoxalate + FMN + H+ + Sulfite in the cytosol. FMNH2-dependent monooxygenase (sulfoacetate), encoded by F506_RS14450.
- H2O [cytosol] + ATP [cytosol] + Fe2+ [extracellular space] → ADP [cytosol] + Phosphate [cytosol] + H+ [cytosol] + Fe2+ [cytosol]. iron (II) transport via ABC system, encoded by F506_RS07720.
- H2O [cytosol] + ATP [cytosol] + Phosphate [extracellular space] ⇌ ADP [cytosol] + 2 Phosphate [cytosol] + H+ [cytosol]. phosphate-transporting ATPase (EC 3.6.3.27, 3.A.1.7.-, 7.3.2.1), encoded by F506_RS04170 and F506_RS04185 and F506_RS04175 and F506_RS04180.
- H2O [cytosol] + ATP [cytosol] + Zn2+ [extracellular space] → ADP [cytosol] + Phosphate [cytosol] + Zn2+ [cytosol] + H+ [cytosol]. zinc transport via ABC system (EC 3.A.1.15.-, 7.2.2.s), encoded by F506_RS10050 and F506_RS10055 and F506_RS10060.
- H2O [cytosol] + ATP [cytosol] + K+ [extracellular space] → ADP [cytosol] + Phosphate [cytosol] + H+ [cytosol] + K+ [cytosol]. K(+)-importing ATPase (EC 3.6.3.10, 3.6.3.12, 7.2.2.d), encoded by F506_RS05300 or F506_RS05295 or F506_RS05305.
- O2 + Taurine + FMNH2 → H2O + FMN + H+ + Sulfite + Aminoacetaldehyde in the cytosol. FMN-dependent monooxygenase (taurine) (EC 1.14.14.5), encoded by F506_RS14450.
- H2O [cytosol] + ATP [cytosol] + Sulfate [extracellular space] → ADP [cytosol] + Phosphate [cytosol] + Sulfate [cytosol] + H+ [cytosol]. sulfate-transporting ATPase (EC 3.6.3.25), encoded by F506_RS14375 and F506_RS14465 and F506_RS14365 and F506_RS14370.
- H2O [cytosol] + ATP [cytosol] + fe3 [extracellular space] → ADP [cytosol] + Phosphate [cytosol] + H+ [cytosol] + fe3 [cytosol]. ATP phosphohydrolase (ferric-ion-transporting) (EC 3.6.3.30, 7.2.2.e), no gene assigned.
- H2O [cytosol] + ATP [cytosol] + Hg2+ [cytosol] → ADP [cytosol] + Phosphate [cytosol] + H+ [cytosol] + Hg2+ [extracellular space]. Mercury (Hg+2) ABC transporter, encoded by F506_RS14665 and F506_RS14635.
- O2 + FMNH2 + ethanesulfonate → H2O + FMN + H+ + Acetaldehyde + Sulfite in the cytosol. FMNH2-dependent monooxygenase (ethanesulfonate), encoded by F506_RS14450.
- H2O [cytosol] + ATP [cytosol] + H2S2O3 [extracellular space] → ADP [cytosol] + Phosphate [cytosol] + H+ [cytosol] + H2S2O3 [cytosol]. thiosulfate transport via ABC system (EC 3.6.3.25, 7.3.2.d), encoded by F506_RS14465 or F506_RS14365.
- O2 + FMNH2 + Isethionate → H2O + FMN + H+ + Sulfite + Glycolaldehyde in the cytosol. FMNH2-dependent monooxygenase (EC 1.14.14.5), encoded by F506_RS14450.